Murein Recycling in an organism or community that the file does not name
Subsystem of SRR9220085.asm1 (Gibbons-Lab/2021_microbiome_course_data), a genome-scale metabolic model of an organism or community that the file does not name. It holds 22 reactions and 9 genes.
The model file names no subsystems; reactions are grouped by the subsystem or pathway that their identifiers have in BiGG, VMH, KEGG or MetaCyc, so a group may be only a fragment of its pathway.

1. D-alanine-D-alanine dipeptidase, EC 3.4.13.22
   D-Alanyl-D-alanine + H2O -> 2 D-Alanine  (cytosol)
   Genes: k141_23_264
   Rhea 20661, 20662; KEGG R07651; MetaNetX MNXR95675

2. L-alanyl-gamma-L-glutamate peptidase, EC 3.4.13.18
   L-alanine-L-glutamate + H2O -> L-Alanine + L-Glutamate  (cytosol)
   Rhea 29335, 29336; MetaNetX MNXR101011

3. Murein D,D-endopeptidase (murein3px4p) (periplasm)
   H2O + Two disacharide linked murein units, tripeptide crosslinked tetrapeptide (A2pm->D-ala) (middle of chain) -> Two linked disacharide tetrapeptide and tripeptide murein units (uncrosslinked, middle of chain)  (periplasm)
   MetaNetX MNXR101435

4. Murein lytic transglycosylase (murein4p3p) (periplasm)
   Two linked disacharide tetrapeptide and tripeptide murein units (uncrosslinked, middle of chain) -> N-Acetyl-D-glucosamine(anhydrous)N-Acetylmuramyl-tripeptide + N-Acetyl-D-glucosamine(anhydrous)N-Acetylmuramyl-tetrapeptide  (periplasm)
   MetaNetX MNXR143246

5. N-Acetyl-D-glucosamine(anhydrous)N-Acetylmuramyl-tripeptide amidase (periplasm)
   N-Acetyl-D-glucosamine(anhydrous)N-Acetylmuramyl-tripeptide + H2O -> L-alanine-D-glutamate-meso-2,6-diaminoheptanedioate + N-Acetyl-D-glucosamine(anhydrous)N-Acetylmuramic acid  (periplasm)
   MetaNetX MNXR95543

6. Tripeptide (LalaDgluMdap) transport via ABC system (periplasm)
   L-alanine-D-glutamate-meso-2,6-diaminoheptanedioate [periplasm] + ATP [cytosol] + H2O [cytosol] -> L-alanine-D-glutamate-meso-2,6-diaminoheptanedioate [cytosol] + ADP [cytosol] + H+ [cytosol] + Phosphate [cytosol]
   Genes: k141_20_117 or (k141_11_12 and k141_20_117 and k141_23_146) or (k141_11_12 and k141_23_145 and k141_23_146) or (k141_20_117 and k141_20_119 and k141_23_146) or (k141_20_117 and k141_20_89 and k141_23_146) or (k141_20_119 and k141_23_145 and k141_23_146)
   MetaNetX MNXR94970

7. UDP-N-acetylmuramate:L-alanyl-gamma-D-glutamyl-meso-diaminopimelate ligase
   L-alanine-D-glutamate-meso-2,6-diaminoheptanedioate + ATP + UDP-N-acetylmuramate -> ADP + H+ + Phosphate + UDP-N-acetylmuramoyl-L-alanyl-D-gamma-glutamyl-meso-2,6-diaminopimelate  (cytosol)
   Genes: k141_20_126
   MetaNetX MNXR143440

8. GlcNAc-anhMurNAc transport in via proton symport (periplasm)
   N-Acetyl-D-glucosamine(anhydrous)N-Acetylmuramic acid [periplasm] + H+ [periplasm] -> N-Acetyl-D-glucosamine(anhydrous)N-Acetylmuramic acid [cytosol] + H+ [cytosol]
   MetaNetX MNXR95555

9. N-Acetyl-D-glucosamine(anhydrous)N-Acetylmuramyl beta -1,4-N-acetylglucosaminidase
   N-Acetyl-D-glucosamine(anhydrous)N-Acetylmuramic acid + H2O -> N-Acetyl-D-glucosamine + 1,6-anhydrous-N-Acetylmuramate  (cytosol)
   Genes: k141_10_21
   MetaNetX MNXR95550

10. N-acetylglucosamine kinase, EC 2.7.1.59
   N-Acetyl-D-glucosamine + ATP -> N-Acetyl-D-glucosamine 6-phosphate + ADP + H+  (cytosol)
   Rhea 17417, 17418; KEGG R01201; MetaNetX MNXR95249

11. 1,6-anhydrous-N-Acetylmuramate kinase
   1,6-anhydrous-N-Acetylmuramate + ATP + H2O -> N-acetylmuramate 6-phosphate + ADP + H+  (cytosol)
   MetaNetX MNXR95840

12. GlcNAc-anhMurNAc tripeptide transport in via proton symport (periplasm)
   N-Acetyl-D-glucosamine(anhydrous)N-Acetylmuramyl-tripeptide [periplasm] + H+ [periplasm] -> N-Acetyl-D-glucosamine(anhydrous)N-Acetylmuramyl-tripeptide [cytosol] + H+ [cytosol]
   MetaNetX MNXR95545

13. N-Acetyl-D-glucosamine(anhydrous)N-Acetylmuramyl-tripeptide beta -1,4-N-acetylglucosaminidase
   N-Acetyl-D-glucosamine(anhydrous)N-Acetylmuramyl-tripeptide + H2O -> N-Acetyl-D-glucosamine + 1,6-anhydrous-N-Acetylmuramyl-tripeptide  (cytosol)
   Genes: k141_10_21
   MetaNetX MNXR95544

14. Anhydrous-N-Acetylmuramyl-tripeptide amidase
   1,6-anhydrous-N-Acetylmuramyl-tripeptide + H2O -> L-alanine-D-glutamate-meso-2,6-diaminoheptanedioate + 1,6-anhydrous-N-Acetylmuramate  (cytosol)
   MetaNetX MNXR95792

15. N-Acetyl-D-glucosamine(anhydrous)N-Acetylmuramyl-tetrapeptide amidase (periplasm)
   N-Acetyl-D-glucosamine(anhydrous)N-Acetylmuramyl-tetrapeptide + H2O -> L-alanine-D-glutamate-meso-2,6-diaminoheptanedioate-D-alanine + N-Acetyl-D-glucosamine(anhydrous)N-Acetylmuramic acid  (periplasm)
   MetaNetX MNXR95546

16. Tetrapeptide (LalaDgluMdapDala) transport via ABC system (periplasm)
   L-alanine-D-glutamate-meso-2,6-diaminoheptanedioate-D-alanine [periplasm] + ATP [cytosol] + H2O [cytosol] -> L-alanine-D-glutamate-meso-2,6-diaminoheptanedioate-D-alanine [cytosol] + ADP [cytosol] + H+ [cytosol] + Phosphate [cytosol]
   Genes: k141_20_117 or (k141_11_12 and k141_20_117 and k141_23_146) or (k141_11_12 and k141_23_145 and k141_23_146) or (k141_20_117 and k141_20_119 and k141_23_146) or (k141_20_117 and k141_20_89 and k141_23_146) or (k141_20_119 and k141_23_145 and k141_23_146)
   MetaNetX MNXR95050

17. UDP-N-acetylmuramate:L-alanyl-gamma-D-glutamyl-meso-diaminopimelate-D-alanine ligase
   L-alanine-D-glutamate-meso-2,6-diaminoheptanedioate-D-alanine + ATP + UDP-N-acetylmuramate -> ADP + H+ + Phosphate + UDP-N-acetylmuramoyl-L-alanyl-D-gamma-glutamyl-meso-2,6-diaminopimelate-D-alanine  (cytosol)
   Genes: k141_20_126
   MetaNetX MNXR143441

18. UDP-N-acetylmuramoyl-L-alanyl-D-gamma-glutamyl-meso-2,6-diaminopimelate-D-alanine L,D-carboxypeptidase
   H2O + UDP-N-acetylmuramoyl-L-alanyl-D-gamma-glutamyl-meso-2,6-diaminopimelate-D-alanine -> D-Alanine + UDP-N-acetylmuramoyl-L-alanyl-D-gamma-glutamyl-meso-2,6-diaminopimelate  (cytosol)
   MetaNetX MNXR105116

19. GlcNAc-anhMurNAc tetrapeptide transport in via proton symport (periplasm)
   N-Acetyl-D-glucosamine(anhydrous)N-Acetylmuramyl-tetrapeptide [periplasm] + H+ [periplasm] -> N-Acetyl-D-glucosamine(anhydrous)N-Acetylmuramyl-tetrapeptide [cytosol] + H+ [cytosol]
   MetaNetX MNXR95549

20. N-Acetyl-D-glucosamine(anhydrous)N-Acetylmuramyl-tetrapeptide beta -1,4-N-acetylglucosaminidase
   N-Acetyl-D-glucosamine(anhydrous)N-Acetylmuramyl-tetrapeptide + H2O -> N-Acetyl-D-glucosamine + 1,6-anhydrous-N-Acetylmuramyl-tetrapeptide  (cytosol)
   Genes: k141_10_21
   MetaNetX MNXR95548

21. Anhydrous-N-Acetylmuramyl-tetrapeptide amidase
   1,6-anhydrous-N-Acetylmuramyl-tetrapeptide + H2O -> L-alanine-D-glutamate-meso-2,6-diaminoheptanedioate-D-alanine + 1,6-anhydrous-N-Acetylmuramate  (cytosol)
   MetaNetX MNXR95793

22. Murein L,D-endopeptidase (murein5px3p) (periplasm)
   H2O + Two disacharide linked murein units, pentapeptide corsslinked tripeptide (A2pm->A2pm) (middle of chain) -> Two linked disacharide pentapeptide and tripeptide murein units (uncrosslinked, middle of chain)  (periplasm)
   MetaNetX MNXR143243